Transport, extracellular in Latilactobacillus curvatus
Subsystem of Latilactobacillus_curvatus_ELA204096_testmultiplegenomes (TheMEMOLab/SalmonMicrobialGenomeAtlas_SMGA), a genome-scale metabolic model of Latilactobacillus curvatus. It holds 106 reactions and 98 genes.

reaction | equation | compartment | EC | gene rule | PMID
1,2 diacylglycerol transport (extracellular to cytoplasm, n-C18:0) | 1,2-Diacyl-sn-glycerol (dioctadecanoyl, n-C18:0) [extracellular space] -> 1,2-Diacyl-sn-glycerol (dioctadecanoyl, n-C18:0) [cytosol] | several | - | - | -
4-Hydroxybenzoate transport via proton symport | 4-hydroxybenzoate [extracellular space] + H+ [extracellular space] <-> 4-hydroxybenzoate [cytosol] + H+ [cytosol] | several | - | - | -
Acetaldehyde Reversible Transport | Acetaldehyde [extracellular space] <-> Acetaldehyde [cytosol] | several | - | - | -
N-Acetyl-D-glucosamine transport via PEP:Pyr PTS | N-acetyl-D-glucosamine [extracellular space] + Phosphoenolpyruvate [cytosol] -> N-acetyl-D-glucosamine 6-phosphate(2-) [cytosol] + Pyruvate [cytosol] | several | - | Latilactobacillus_curvatus_ELA204096__testmultiplegenomes.RAST.CDS.77 and Latilactobacillus_curvatus_ELA204096__testmultiplegenomes.RAST.CDS.1366 | -
acetate transporter | Acetate [extracellular space] <-> Acetate [cytosol] | several | - | - | -
Transport of S-adenosyl-L-homocysteine, secretion | S-Adenosyl-L-homocysteine [cytosol] -> S-Adenosyl-L-homocysteine [extracellular space] | several | - | - | -
Allatoin transport in via proton symport | Allantoin [extracellular space] + H+ [extracellular space] <-> Allantoin [cytosol] + H+ [cytosol] | several | - | Latilactobacillus_curvatus_ELA204096__testmultiplegenomes.RAST.CDS.1351 | -
D-arabinose reversible transport | D-Arabinose [extracellular space] <-> D-Arabinose [cytosol] | several | - | - | -
arbutin transport via PEP:Pyr PTS | Arbutin [extracellular space] + Phosphoenolpyruvate [cytosol] -> Arbutin 6-phosphate [cytosol] + Pyruvate [cytosol] | several | - | Latilactobacillus_curvatus_ELA204096__testmultiplegenomes.RAST.CDS.77 | -
L-arabinose transport via ABC system | L-arabinose [extracellular space] + ATP [cytosol] + H2O [cytosol] -> ADP [cytosol] + L-arabinose [cytosol] + H+ [cytosol] + phosphate [cytosol] | several | 3.6.3.17 | Latilactobacillus_curvatus_ELA204096__testmultiplegenomes.RAST.CDS.1617 | -
arsenobetaine transport in via ABC system | Arsenobetaine [extracellular space] + ATP [cytosol] + H2O [cytosol] -> ADP [cytosol] + Arsenobetaine [cytosol] + H+ [cytosol] + phosphate [cytosol] | several | - | (Latilactobacillus_curvatus_ELA204096__testmultiplegenomes.RAST.CDS.475 or Latilactobacillus_curvatus_ELA204096__testmultiplegenomes.RAST.CDS.1045) and (Latilactobacillus_curvatus_ELA204096__testmultiplegenomes.RAST.CDS.476 or Latilactobacillus_curvatus_ELA204096__testmultiplegenomes.RAST.CDS.1045) and (Latilactobacillus_curvatus_ELA204096__testmultiplegenomes.RAST.CDS.1044 or Latilactobacillus_curvatus_ELA204096__testmultiplegenomes.RAST.CDS.477) | -
L-aspartate reversible transport via proton symport | L-aspartate [extracellular space] + H+ [extracellular space] <-> L-aspartate [cytosol] + H+ [cytosol] | several | - | Latilactobacillus_curvatus_ELA204096__testmultiplegenomes.RAST.CDS.1653 | -
Biotin transport via ABC system | ATP [cytosol] + Biotin [extracellular space] + H2O [cytosol] -> ADP [cytosol] + Biotin [cytosol] + H+ [cytosol] + phosphate [cytosol] | several | - | Latilactobacillus_curvatus_ELA204096__testmultiplegenomes.RAST.CDS.511 | -
Calcium transport via proton antiport, irreversible | calcium(2+) [extracellular space] + H+ [cytosol] -> calcium(2+) [cytosol] + H+ [extracellular space] | several | - | - | -
cadmium transport out via ABC system | ATP [cytosol] + Cadmium [cytosol] + H2O [cytosol] -> ADP [cytosol] + Cadmium [extracellular space] + H+ [cytosol] + phosphate [cytosol] | several | 3.6.3.3, 3.6.3.46 | Latilactobacillus_curvatus_ELA204096__testmultiplegenomes.RAST.CDS.257 or Latilactobacillus_curvatus_ELA204096__testmultiplegenomes.RAST.CDS.79 | -
cellobiose transport via PEPPyr PTS | cellobiose [extracellular space] + Phosphoenolpyruvate [cytosol] -> 6-Phospho-beta-D-glucosyl-(1,4)-D-glucose [cytosol] + Pyruvate [cytosol] | several | - | Latilactobacillus_curvatus_ELA204096__testmultiplegenomes.RAST.CDS.457 or (Latilactobacillus_curvatus_ELA204096__testmultiplegenomes.RAST.CDS.343 or Latilactobacillus_curvatus_ELA204096__testmultiplegenomes.RAST.CDS.783 or Latilactobacillus_curvatus_ELA204096__testmultiplegenomes.RAST.CDS.1691 or Latilactobacillus_curvatus_ELA204096__testmultiplegenomes.RAST.CDS.1692 or Latilactobacillus_curvatus_ELA204096__testmultiplegenomes.RAST.CDS.344 or Latilactobacillus_curvatus_ELA204096__testmultiplegenomes.RAST.CDS.84 or Latilactobacillus_curvatus_ELA204096__testmultiplegenomes.RAST.CDS.83 or Latilactobacillus_curvatus_ELA204096__testmultiplegenomes.RAST.CDS.470 or Latilactobacillus_curvatus_ELA204096__testmultiplegenomes.RAST.CDS.82) or Latilactobacillus_curvatus_ELA204096__testmultiplegenomes.RAST.CDS.1240 | -
choline transport via ABC system | ATP [cytosol] + Choline [extracellular space] + H2O [cytosol] -> ADP [cytosol] + Choline [cytosol] + H+ [cytosol] + phosphate [cytosol] | several | - | Latilactobacillus_curvatus_ELA204096__testmultiplegenomes.RAST.CDS.960 or Latilactobacillus_curvatus_ELA204096__testmultiplegenomes.RAST.CDS.958 or Latilactobacillus_curvatus_ELA204096__testmultiplegenomes.RAST.CDS.959 or Latilactobacillus_curvatus_ELA204096__testmultiplegenomes.RAST.CDS.961 | -
choline transport via proton symport, reversible | Choline [extracellular space] + H+ [extracellular space] <-> Choline [cytosol] + H+ [cytosol] | several | - | Latilactobacillus_curvatus_ELA204096__testmultiplegenomes.RAST.CDS.1107 | -
Choline ABC transport | ATP [cytosol] + Choline sulfate [extracellular space] + H2O [cytosol] -> ADP [cytosol] + Choline sulfate [cytosol] + H+ [cytosol] + phosphate [cytosol] | several | - | Latilactobacillus_curvatus_ELA204096__testmultiplegenomes.RAST.CDS.958 | -
chorismate transport in/out via proton symport | chorismate [extracellular space] + H+ [extracellular space] <-> chorismate [cytosol] + H+ [cytosol] | several | - | - | -
Chloride/proton antiport | 2 Chloride [extracellular space] + H+ [cytosol] <-> 2 Chloride [cytosol] + H+ [extracellular space] | several | - | Latilactobacillus_curvatus_ELA204096__testmultiplegenomes.RAST.CDS.123 or Latilactobacillus_curvatus_ELA204096__testmultiplegenomes.RAST.CDS.124 | -
CO2 Transporter via Diffusion | CO2 [extracellular space] <-> CO2 [cytosol] | several | - | - | -
cobalt transport in/out via permease (no H+) | Co2+ [cytosol] <-> Co2+ [extracellular space] | several | - | Latilactobacillus_curvatus_ELA204096__testmultiplegenomes.RAST.CDS.399 or Latilactobacillus_curvatus_ELA204096__testmultiplegenomes.RAST.CDS.1894 or Latilactobacillus_curvatus_ELA204096__testmultiplegenomes.RAST.CDS.954 | -
cytosine transport in via proton symport | cytosine [extracellular space] + H+ [extracellular space] -> cytosine [cytosol] + H+ [cytosol] | several | - | Latilactobacillus_curvatus_ELA204096__testmultiplegenomes.RAST.CDS.1351 | -
Crotono-betaine ABC transport | ATP [cytosol] + crotonobetaine [extracellular space] + H2O [cytosol] -> ADP [cytosol] + crotonobetaine [cytosol] + H+ [cytosol] + phosphate [cytosol] | several | - | (Latilactobacillus_curvatus_ELA204096__testmultiplegenomes.RAST.CDS.1044 or Latilactobacillus_curvatus_ELA204096__testmultiplegenomes.RAST.CDS.477) and (Latilactobacillus_curvatus_ELA204096__testmultiplegenomes.RAST.CDS.475 or Latilactobacillus_curvatus_ELA204096__testmultiplegenomes.RAST.CDS.1045) and (Latilactobacillus_curvatus_ELA204096__testmultiplegenomes.RAST.CDS.1045 or Latilactobacillus_curvatus_ELA204096__testmultiplegenomes.RAST.CDS.476) | -
L-cysteine reversible transport via proton symport | L-cysteine [extracellular space] + H+ [extracellular space] <-> L-cysteine [cytosol] + H+ [cytosol] | several | - | - | -
M-diaminopimelic acid ABC transport | meso-2,6-Diaminoheptanedioate [extracellular space] + ATP [cytosol] + H2O [cytosol] -> meso-2,6-Diaminoheptanedioate [cytosol] + ADP [cytosol] + H+ [cytosol] + phosphate [cytosol] | several | - | - | -
Fatty acid (dodecanoate) transport via facilitated irreversible diffusion | laurate [extracellular space] <-> laurate [cytosol] | several | - | - | -
D-Lactate Transport via Proton Symport | H+ [extracellular space] + D-lactate [extracellular space] <-> H+ [cytosol] + D-lactate [cytosol] | several | - | - | -
ethanol reversible transport via proton symport | Ethanol [extracellular space] + H+ [extracellular space] <-> Ethanol [cytosol] + H+ [cytosol] | several | - | - | -
iron (III) transport via ABC system | ATP [cytosol] + Fe3+ [extracellular space] + H2O [cytosol] -> ADP [cytosol] + Fe3+ [cytosol] + H+ [cytosol] + phosphate [cytosol] | several | 3.6.3.30 | - | -
Folate Transport via Proton Symport | Folate [extracellular space] + H+ [extracellular space] <-> Folate [cytosol] + H+ [cytosol] | several | - | - | -
formate transport via diffusion | Formate [extracellular space] <-> Formate [cytosol] | several | - | - | -
D-fructose transport via PEP:Pyr PTS | D-Fructose [extracellular space] + Phosphoenolpyruvate [cytosol] -> D-Fructose 1-phosphate [cytosol] + Pyruvate [cytosol] | several | - | Latilactobacillus_curvatus_ELA204096__testmultiplegenomes.RAST.CDS.1712 or Latilactobacillus_curvatus_ELA204096__testmultiplegenomes.RAST.CDS.77 or Latilactobacillus_curvatus_ELA204096__testmultiplegenomes.RAST.CDS.1712 or Latilactobacillus_curvatus_ELA204096__testmultiplegenomes.RAST.CDS.1712 | -
Galactitol transport via PEP:Pyr PTS | galactitol [extracellular space] + Phosphoenolpyruvate [cytosol] -> Galactitol 1-phosphate [cytosol] + Pyruvate [cytosol] | several | - | Latilactobacillus_curvatus_ELA204096__testmultiplegenomes.RAST.CDS.77 or Latilactobacillus_curvatus_ELA204096__testmultiplegenomes.RAST.CDS.32 | -
D-glucosamine transport via PEP:Pyr PTS | D-Glucosamine [extracellular space] + Phosphoenolpyruvate [cytosol] -> D-Glucosamine 6-phosphate [cytosol] + Pyruvate [cytosol] | several | - | Latilactobacillus_curvatus_ELA204096__testmultiplegenomes.RAST.CDS.77 | -
gbbtn[c] ABC transport | ATP [cytosol] + gamma-butyrobetaine [extracellular space] + H2O [cytosol] -> ADP [cytosol] + gamma-butyrobetaine [cytosol] + H+ [cytosol] + phosphate [cytosol] | several | - | (Latilactobacillus_curvatus_ELA204096__testmultiplegenomes.RAST.CDS.477 or Latilactobacillus_curvatus_ELA204096__testmultiplegenomes.RAST.CDS.1044) and (Latilactobacillus_curvatus_ELA204096__testmultiplegenomes.RAST.CDS.1045 or Latilactobacillus_curvatus_ELA204096__testmultiplegenomes.RAST.CDS.476) and (Latilactobacillus_curvatus_ELA204096__testmultiplegenomes.RAST.CDS.1045 or Latilactobacillus_curvatus_ELA204096__testmultiplegenomes.RAST.CDS.475) | -
D-gluconate transport via proton symport, reversible | D-gluconate [extracellular space] + H+ [extracellular space] <-> D-gluconate [cytosol] + H+ [cytosol] | several | - | Latilactobacillus_curvatus_ELA204096__testmultiplegenomes.RAST.CDS.484 | -
D-glucose transport via ABC system | ATP [cytosol] + D-glucose [extracellular space] + H2O [cytosol] -> ADP [cytosol] + D-glucose [cytosol] + H+ [cytosol] + phosphate [cytosol] | several | 3.6.3.17 | Latilactobacillus_curvatus_ELA204096__testmultiplegenomes.RAST.CDS.1617 | -
D-glucose transport via PEP:Pyr PTS | D-glucose [extracellular space] + Phosphoenolpyruvate [cytosol] -> D-Glucose 6-phosphate [cytosol] + Pyruvate [cytosol] | several | - | Latilactobacillus_curvatus_ELA204096__testmultiplegenomes.RAST.CDS.77 or Latilactobacillus_curvatus_ELA204096__testmultiplegenomes.RAST.CDS.76 | -
D-glucose transport in via proton symport | D-glucose [extracellular space] + H+ [extracellular space] -> D-glucose [cytosol] + H+ [cytosol] | several | - | Latilactobacillus_curvatus_ELA204096__testmultiplegenomes.RAST.CDS.1357 | -
L-glutamine transport via ABC system | ATP [cytosol] + L-glutamine [extracellular space] + H2O [cytosol] -> ADP [cytosol] + L-glutamine [cytosol] + H+ [cytosol] + phosphate [cytosol] | several | 3.6.3.21 | Latilactobacillus_curvatus_ELA204096__testmultiplegenomes.RAST.CDS.49 or Latilactobacillus_curvatus_ELA204096__testmultiplegenomes.RAST.CDS.49 | -
L-glutamate transport via proton symport, reversible | L-glutamate [extracellular space] + H+ [extracellular space] <-> L-glutamate [cytosol] + H+ [cytosol] | several | - | Latilactobacillus_curvatus_ELA204096__testmultiplegenomes.RAST.CDS.1653 | -
Glycine betaine transport via ABC system | ATP [cytosol] + glycine betaine [extracellular space] + H2O [cytosol] -> ADP [cytosol] + glycine betaine [cytosol] + H+ [cytosol] + phosphate [cytosol] | several | - | (Latilactobacillus_curvatus_ELA204096__testmultiplegenomes.RAST.CDS.477 or Latilactobacillus_curvatus_ELA204096__testmultiplegenomes.RAST.CDS.1044) or ((Latilactobacillus_curvatus_ELA204096__testmultiplegenomes.RAST.CDS.1045 or Latilactobacillus_curvatus_ELA204096__testmultiplegenomes.RAST.CDS.475) and (Latilactobacillus_curvatus_ELA204096__testmultiplegenomes.RAST.CDS.1045 or Latilactobacillus_curvatus_ELA204096__testmultiplegenomes.RAST.CDS.476) and (Latilactobacillus_curvatus_ELA204096__testmultiplegenomes.RAST.CDS.477 or Latilactobacillus_curvatus_ELA204096__testmultiplegenomes.RAST.CDS.1044)) | -
Glycine betaine transport via proton symport, reversible | glycine betaine [extracellular space] + H+ [extracellular space] <-> glycine betaine [cytosol] + H+ [cytosol] | several | - | Latilactobacillus_curvatus_ELA204096__testmultiplegenomes.RAST.CDS.1107 | -
Gly-Cys ABC transporter | ATP [cytosol] + Gly-Cys [extracellular space] + H2O [cytosol] -> ADP [cytosol] + Gly-Cys [cytosol] + H+ [cytosol] + phosphate [cytosol] | several | - | Latilactobacillus_curvatus_ELA204096__testmultiplegenomes.RAST.CDS.1677 or Latilactobacillus_curvatus_ELA204096__testmultiplegenomes.RAST.CDS.1676 | -
Glycerol Transport via Channel | Glycerol [cytosol] <-> Glycerol [extracellular space] | several | - | Latilactobacillus_curvatus_ELA204096__testmultiplegenomes.RAST.CDS.1394 or Latilactobacillus_curvatus_ELA204096__testmultiplegenomes.RAST.CDS.675 or Latilactobacillus_curvatus_ELA204096__testmultiplegenomes.RAST.CDS.855 | -
Glycine Reversible Transport via Proton Symport | Glycine [extracellular space] + H+ [extracellular space] <-> Glycine [cytosol] + H+ [cytosol] | several | - | - | -
H2O Transport via Diffusion | H2O [extracellular space] <-> H2O [cytosol] | several | - | - | -
Heme transport via ABC system | ATP [cytosol] + H2O [cytosol] + Protoheme [extracellular space] -> ADP [cytosol] + H+ [cytosol] + Protoheme [cytosol] + phosphate [cytosol] | several | 3.6.3.41 | - | -
Mercury (Hg+2) ABC transporter | ATP [cytosol] + H2O [cytosol] + Hg2+ [cytosol] -> ADP [cytosol] + H+ [cytosol] + Hg2+ [extracellular space] + phosphate [cytosol] | several | - | Latilactobacillus_curvatus_ELA204096__testmultiplegenomes.RAST.CDS.257 or Latilactobacillus_curvatus_ELA204096__testmultiplegenomes.RAST.CDS.79 | -
L-histidine reversible transport via proton symport | H+ [extracellular space] + L-histidine [extracellular space] <-> H+ [cytosol] + L-histidine [cytosol] | several | - | - | -
L-isoleucine reversible transport via proton symport | H+ [extracellular space] + L-isoleucine [extracellular space] <-> H+ [cytosol] + L-isoleucine [cytosol] | several | - | - | -
Potassium ABC transporter | ATP [cytosol] + H2O [cytosol] + potassium [extracellular space] -> ADP [cytosol] + H+ [cytosol] + potassium [cytosol] + phosphate [cytosol] | several | 3.6.3.10, 3.6.3.12 | Latilactobacillus_curvatus_ELA204096__testmultiplegenomes.RAST.CDS.1824 or Latilactobacillus_curvatus_ELA204096__testmultiplegenomes.RAST.CDS.1825 or Latilactobacillus_curvatus_ELA204096__testmultiplegenomes.RAST.CDS.1823 | -
potassium transport via uniport reversible (facilitated diffusion) | potassium [extracellular space] <-> potassium [cytosol] | several | - | - | -
potassium irreversible transport  via proton symport | H+ [extracellular space] + potassium [extracellular space] -> H+ [cytosol] + potassium [cytosol] | several | - | Latilactobacillus_curvatus_ELA204096__testmultiplegenomes.RAST.CDS.575 or Latilactobacillus_curvatus_ELA204096__testmultiplegenomes.RAST.CDS.1828 | -
L-leucine reversible transport via proton symport | H+ [extracellular space] + L-leucine [extracellular space] <-> H+ [cytosol] + L-leucine [cytosol] | several | - | - | -
maltose transport via ABC system | ATP [cytosol] + H2O [cytosol] + Maltose [extracellular space] -> ADP [cytosol] + H+ [cytosol] + Maltose [cytosol] + phosphate [cytosol] | several | 3.6.3.19 | Latilactobacillus_curvatus_ELA204096__testmultiplegenomes.RAST.CDS.1617 | -
maltose transport via PEP:Pyr PTS | Maltose [extracellular space] + Phosphoenolpyruvate [cytosol] -> Maltose 6-phosphate [cytosol] + Pyruvate [cytosol] | several | - | Latilactobacillus_curvatus_ELA204096__testmultiplegenomes.RAST.CDS.77 | -
D-mannose transport via PEP:Pyr PTS | D-Mannose [extracellular space] + Phosphoenolpyruvate [cytosol] -> D-Mannose 6-phosphate [cytosol] + Pyruvate [cytosol] | several | - | (Latilactobacillus_curvatus_ELA204096__testmultiplegenomes.RAST.CDS.1650 or Latilactobacillus_curvatus_ELA204096__testmultiplegenomes.RAST.CDS.1133) or (Latilactobacillus_curvatus_ELA204096__testmultiplegenomes.RAST.CDS.710 and Latilactobacillus_curvatus_ELA204096__testmultiplegenomes.RAST.CDS.77) or (Latilactobacillus_curvatus_ELA204096__testmultiplegenomes.RAST.CDS.1136 or Latilactobacillus_curvatus_ELA204096__testmultiplegenomes.RAST.CDS.710) or Latilactobacillus_curvatus_ELA204096__testmultiplegenomes.RAST.CDS.1652 or (Latilactobacillus_curvatus_ELA204096__testmultiplegenomes.RAST.CDS.1131 or Latilactobacillus_curvatus_ELA204096__testmultiplegenomes.RAST.CDS.1652) or (Latilactobacillus_curvatus_ELA204096__testmultiplegenomes.RAST.CDS.1132 or Latilactobacillus_curvatus_ELA204096__testmultiplegenomes.RAST.CDS.710 or Latilactobacillus_curvatus_ELA204096__testmultiplegenomes.RAST.CDS.1651) | -
D-methionine transport via ABC system | ATP [cytosol] + H2O [cytosol] + D-Methionine [extracellular space] -> ADP [cytosol] + H+ [cytosol] + D-Methionine [cytosol] + phosphate [cytosol] | several | - | Latilactobacillus_curvatus_ELA204096__testmultiplegenomes.RAST.CDS.525 and Latilactobacillus_curvatus_ELA204096__testmultiplegenomes.RAST.CDS.524 | -
L-methionine S-oxide transport via ABC system | ATP [cytosol] + H2O [cytosol] + L-Methionine Sulfoxide [extracellular space] -> ADP [cytosol] + H+ [cytosol] + L-Methionine Sulfoxide [cytosol] + phosphate [cytosol] | several | - | Latilactobacillus_curvatus_ELA204096__testmultiplegenomes.RAST.CDS.525 and Latilactobacillus_curvatus_ELA204096__testmultiplegenomes.RAST.CDS.524 | -
L-methionine R-oxide transport via ABC system | ATP [cytosol] + H2O [cytosol] + L-methionine-R-sulfoxide [extracellular space] -> ADP [cytosol] + H+ [cytosol] + L-methionine-R-sulfoxide [cytosol] + phosphate [cytosol] | several | - | Latilactobacillus_curvatus_ELA204096__testmultiplegenomes.RAST.CDS.525 and Latilactobacillus_curvatus_ELA204096__testmultiplegenomes.RAST.CDS.524 | -
L-methionine transport via ABC system | ATP [cytosol] + H2O [cytosol] + L-methionine [extracellular space] -> ADP [cytosol] + H+ [cytosol] + L-methionine [cytosol] + phosphate [cytosol] | several | - | (Latilactobacillus_curvatus_ELA204096__testmultiplegenomes.RAST.CDS.525 and Latilactobacillus_curvatus_ELA204096__testmultiplegenomes.RAST.CDS.524) or Latilactobacillus_curvatus_ELA204096__testmultiplegenomes.RAST.CDS.526 | -
mannitol transport via PEP:Pyr PTS | D-Mannitol [extracellular space] + Phosphoenolpyruvate [cytosol] -> D-Mannitol 1-phosphate [cytosol] + Pyruvate [cytosol] | several | - | Latilactobacillus_curvatus_ELA204096__testmultiplegenomes.RAST.CDS.77 | -
manganese transport via ABC system | ATP [cytosol] + H2O [cytosol] + Mn2+ [extracellular space] -> ADP [cytosol] + H+ [cytosol] + Mn2+ [cytosol] + phosphate [cytosol] | several | 3.6.3.35 | Latilactobacillus_curvatus_ELA204096__testmultiplegenomes.RAST.CDS.1138 and Latilactobacillus_curvatus_ELA204096__testmultiplegenomes.RAST.CDS.1137 and Latilactobacillus_curvatus_ELA204096__testmultiplegenomes.RAST.CDS.1139 | -
manganese transport in via proton symport | H+ [extracellular space] + Mn2+ [extracellular space] -> H+ [cytosol] + Mn2+ [cytosol] | several | - | Latilactobacillus_curvatus_ELA204096__testmultiplegenomes.RAST.CDS.483 or Latilactobacillus_curvatus_ELA204096__testmultiplegenomes.RAST.CDS.1118 | -
Uptake of Nicotinic Acid | Nicotinate [extracellular space] -> Nicotinate [cytosol] | several | - | - | -
Sodium Proton Antiporter (H:Na Is 1:1) | H+ [extracellular space] + Sodium [cytosol] <-> H+ [cytosol] + Sodium [extracellular space] | several | - | (Latilactobacillus_curvatus_ELA204096__testmultiplegenomes.RAST.CDS.1631 or Latilactobacillus_curvatus_ELA204096__testmultiplegenomes.RAST.CDS.1298) or (Latilactobacillus_curvatus_ELA204096__testmultiplegenomes.RAST.CDS.1631 or Latilactobacillus_curvatus_ELA204096__testmultiplegenomes.RAST.CDS.1298) or Latilactobacillus_curvatus_ELA204096__testmultiplegenomes.RAST.CDS.179 or Latilactobacillus_curvatus_ELA204096__testmultiplegenomes.RAST.CDS.798 or Latilactobacillus_curvatus_ELA204096__testmultiplegenomes.RAST.CDS.960 or Latilactobacillus_curvatus_ELA204096__testmultiplegenomes.RAST.CDS.959 or Latilactobacillus_curvatus_ELA204096__testmultiplegenomes.RAST.CDS.961 or Latilactobacillus_curvatus_ELA204096__testmultiplegenomes.RAST.CDS.57 | -
Transport of Ammonium ion | Ammonium [extracellular space] <-> Ammonium [cytosol] | several | - | - | -
O2 transport in via diffusion | O2 [extracellular space] -> O2 [cytosol] | several | - | - | -
Lead (Pb+2) ABC transporter | ATP [cytosol] + H2O [cytosol] + Lead [cytosol] -> ADP [cytosol] + H+ [cytosol] + Lead [extracellular space] + phosphate [cytosol] | several | - | Latilactobacillus_curvatus_ELA204096__testmultiplegenomes.RAST.CDS.79 or Latilactobacillus_curvatus_ELA204096__testmultiplegenomes.RAST.CDS.257 | -
L-phenylalanine reversible transport via proton symport | H+ [extracellular space] + L-phenylalanine [extracellular space] <-> H+ [cytosol] + L-phenylalanine [cytosol] | several | - | - | -
phosphate transport via ABC system | ATP [cytosol] + H2O [cytosol] + phosphate [extracellular space] -> ADP [cytosol] + H+ [cytosol] + 2 phosphate [cytosol] | several | 3.6.3.27 | (Latilactobacillus_curvatus_ELA204096__testmultiplegenomes.RAST.CDS.738 or Latilactobacillus_curvatus_ELA204096__testmultiplegenomes.RAST.CDS.372) or Latilactobacillus_curvatus_ELA204096__testmultiplegenomes.RAST.CDS.371 or (Latilactobacillus_curvatus_ELA204096__testmultiplegenomes.RAST.CDS.368 or Latilactobacillus_curvatus_ELA204096__testmultiplegenomes.RAST.CDS.369) or (Latilactobacillus_curvatus_ELA204096__testmultiplegenomes.RAST.CDS.792 or Latilactobacillus_curvatus_ELA204096__testmultiplegenomes.RAST.CDS.560 or Latilactobacillus_curvatus_ELA204096__testmultiplegenomes.RAST.CDS.299) or Latilactobacillus_curvatus_ELA204096__testmultiplegenomes.RAST.CDS.370 | -
Pantothenate reversible transport via proton symport | H+ [extracellular space] + (R)-Pantothenate [extracellular space] <-> H+ [cytosol] + (R)-Pantothenate [cytosol] | several | - | - | -
L-Proline Reversible Transport via Proton Symport | H+ [extracellular space] + L-proline [extracellular space] <-> H+ [cytosol] + L-proline [cytosol] | several | - | - | -
putrescine/ornithine antiporter | Ornithine [cytosol] + Putrescine [extracellular space] <-> Ornithine [extracellular space] + Putrescine [cytosol] | several | - | Latilactobacillus_curvatus_ELA204096__testmultiplegenomes.RAST.CDS.188 | -
Y+Lat2 Utilized Transport | L-arginine [extracellular space] + Ornithine [cytosol] <-> L-arginine [cytosol] + Ornithine [extracellular space] | several | - | Latilactobacillus_curvatus_ELA204096__testmultiplegenomes.RAST.CDS.1804 or Latilactobacillus_curvatus_ELA204096__testmultiplegenomes.RAST.CDS.1716 | -
Putrescine-ABC transport | ATP [cytosol] + H2O [cytosol] + Putrescine [extracellular space] -> ADP [cytosol] + H+ [cytosol] + phosphate [cytosol] + Putrescine [cytosol] | several | 3.6.3.31 | Latilactobacillus_curvatus_ELA204096__testmultiplegenomes.RAST.CDS.173 or Latilactobacillus_curvatus_ELA204096__testmultiplegenomes.RAST.CDS.174 or Latilactobacillus_curvatus_ELA204096__testmultiplegenomes.RAST.CDS.171 or Latilactobacillus_curvatus_ELA204096__testmultiplegenomes.RAST.CDS.172 | -
putrescine transport in via proton symport | H+ [extracellular space] + Putrescine [extracellular space] -> H+ [cytosol] + Putrescine [cytosol] | several | - | Latilactobacillus_curvatus_ELA204096__testmultiplegenomes.RAST.CDS.188 | -
Transport of Pyridoxal | Pyridoxal [extracellular space] <-> Pyridoxal [cytosol] | several | - | - | -
riboflavin transport in via proton symport reversible | H+ [extracellular space] + Riboflavin [extracellular space] <-> H+ [cytosol] + Riboflavin [cytosol] | several | - | Latilactobacillus_curvatus_ELA204096__testmultiplegenomes.RAST.CDS.207 | -
D-ribose transport via ABC system | ATP [cytosol] + H2O [cytosol] + D-ribose [extracellular space] -> ADP [cytosol] + H+ [cytosol] + phosphate [cytosol] + D-ribose [cytosol] | several | 3.6.3.17 | Latilactobacillus_curvatus_ELA204096__testmultiplegenomes.RAST.CDS.1180 or Latilactobacillus_curvatus_ELA204096__testmultiplegenomes.RAST.CDS.1181 | -
salicin transport via PEP:Pyr PTS | Phosphoenolpyruvate [cytosol] + Salicin [extracellular space] -> Pyruvate [cytosol] + Salicin 6-phosphate [cytosol] | several | - | Latilactobacillus_curvatus_ELA204096__testmultiplegenomes.RAST.CDS.77 | -
D sorbitol transport via PEPPyr PTS | Phosphoenolpyruvate [cytosol] + D-glucitol [extracellular space] -> Pyruvate [cytosol] + D-Sorbitol 6-phosphate [cytosol] | several | - | Latilactobacillus_curvatus_ELA204096__testmultiplegenomes.RAST.CDS.77 | -
Siroheme transport via ABC system | ATP [cytosol] + H2O [cytosol] + Siroheme [extracellular space] -> ADP [cytosol] + H+ [cytosol] + phosphate [cytosol] + Siroheme [cytosol] | several | - | - | -
sulfate transport in via proton symport | H+ [extracellular space] + sulfate [extracellular space] <-> H+ [cytosol] + sulfate [cytosol] | several | - | - | -
spermidine transport via ABC system | ATP [cytosol] + H2O [cytosol] + Spermidine [extracellular space] -> ADP [cytosol] + H+ [cytosol] + phosphate [cytosol] + Spermidine [cytosol] | several | 3.6.3.31 | Latilactobacillus_curvatus_ELA204096__testmultiplegenomes.RAST.CDS.173 or Latilactobacillus_curvatus_ELA204096__testmultiplegenomes.RAST.CDS.174 or Latilactobacillus_curvatus_ELA204096__testmultiplegenomes.RAST.CDS.171 or Latilactobacillus_curvatus_ELA204096__testmultiplegenomes.RAST.CDS.172 | -
succinate transport via proton symport | H+ [extracellular space] + Succinate [extracellular space] <-> H+ [cytosol] + Succinate [cytosol] | several | - | - | -
sucrose transport via PEP:Pyr PTS | Phosphoenolpyruvate [cytosol] + Sucrose [extracellular space] -> Pyruvate [cytosol] + Sucrose 6-phosphate [cytosol] | several | - | Latilactobacillus_curvatus_ELA204096__testmultiplegenomes.RAST.CDS.77 | -
Thiamine Transport in via Proton Antiport | H+ [cytosol] + Thiamin [extracellular space] <-> H+ [extracellular space] + Thiamin [cytosol] | several | - | Latilactobacillus_curvatus_ELA204096__testmultiplegenomes.RAST.CDS.1351 | -
L-threonine reversible transport via proton symport | H+ [extracellular space] + L-threonine [extracellular space] <-> H+ [cytosol] + L-threonine [cytosol] | several | - | - | -
trehalose transport via PEP:Pyr PTS | Phosphoenolpyruvate [cytosol] + Trehalose [extracellular space] -> Pyruvate [cytosol] + alpha,alpha-Trehalose 6-phosphate [cytosol] | several | 2.7.1.69 | Latilactobacillus_curvatus_ELA204096__testmultiplegenomes.RAST.CDS.1363 or Latilactobacillus_curvatus_ELA204096__testmultiplegenomes.RAST.CDS.1363 or Latilactobacillus_curvatus_ELA204096__testmultiplegenomes.RAST.CDS.1363 or Latilactobacillus_curvatus_ELA204096__testmultiplegenomes.RAST.CDS.77 | -
L-tryptophan reversible transport via proton symport | H+ [extracellular space] + L-tryptophan [extracellular space] <-> H+ [cytosol] + L-tryptophan [cytosol] | several | - | - | -
Tetradecanoate transport via proton symport | H+ [extracellular space] + tetradecanoate (n-C14:0) [extracellular space] -> H+ [cytosol] + tetradecanoate (n-C14:0) [cytosol] | several | - | - | -
L-tyrosine reversible transport via proton symport | H+ [extracellular space] + L-tyrosine [extracellular space] <-> H+ [cytosol] + L-tyrosine [cytosol] | several | - | - | -
uracil transport in via proton symport | H+ [extracellular space] + uracil [extracellular space] -> H+ [cytosol] + uracil [cytosol] | several | - | Latilactobacillus_curvatus_ELA204096__testmultiplegenomes.RAST.CDS.1351 or Latilactobacillus_curvatus_ELA204096__testmultiplegenomes.RAST.CDS.277 or Latilactobacillus_curvatus_ELA204096__testmultiplegenomes.RAST.CDS.277 | -
L-valine reversible transport via proton symport | H+ [extracellular space] + L-valine [extracellular space] <-> H+ [cytosol] + L-valine [cytosol] | several | - | - | -
xanthine transport in via proton symport | H+ [extracellular space] + Xanthine [extracellular space] <-> H+ [cytosol] + Xanthine [cytosol] | several | - | Latilactobacillus_curvatus_ELA204096__testmultiplegenomes.RAST.CDS.981 or Latilactobacillus_curvatus_ELA204096__testmultiplegenomes.RAST.CDS.481 | -
zinc transport via ABC system | ATP [cytosol] + H2O [cytosol] + Zinc [extracellular space] -> ADP [cytosol] + H+ [cytosol] + phosphate [cytosol] + Zinc [cytosol] | several | 3.6.3.5 | Latilactobacillus_curvatus_ELA204096__testmultiplegenomes.RAST.CDS.1086 or Latilactobacillus_curvatus_ELA204096__testmultiplegenomes.RAST.CDS.1084 or Latilactobacillus_curvatus_ELA204096__testmultiplegenomes.RAST.CDS.1085 | -
Copper transport via ABC system | ATP [cytosol] + Cu2+ [extracellular space] + H2O [cytosol] -> ADP [cytosol] + Cu2+ [cytosol] + H+ [cytosol] + phosphate [cytosol] | several | 3.6.3.4 | Latilactobacillus_curvatus_ELA204096__testmultiplegenomes.RAST.CDS.79 or Latilactobacillus_curvatus_ELA204096__testmultiplegenomes.RAST.CDS.257 | -
Copper export via ATPase | ATP [cytosol] + Cu2+ [cytosol] + H2O [cytosol] -> ADP [cytosol] + Cu2+ [extracellular space] + H+ [cytosol] + phosphate [cytosol] | several | 3.6.3, 3.6.3.4 | Latilactobacillus_curvatus_ELA204096__testmultiplegenomes.RAST.CDS.79 or Latilactobacillus_curvatus_ELA204096__testmultiplegenomes.RAST.CDS.257 | -
L-lysine reversible transport via proton symport | H+ [extracellular space] + L-lysine [extracellular space] <-> H+ [cytosol] + L-lysine [cytosol] | several | - | Latilactobacillus_curvatus_ELA204096__testmultiplegenomes.RAST.CDS.877 | -
L-lysine transport out via proton antiport (cytoplasm to extracellular) | H+ [extracellular space] + L-lysine [cytosol] -> H+ [cytosol] + L-lysine [extracellular space] | several | - | - | -
magnesium transport via ABC system | ATP [cytosol] + H2O [cytosol] + magnesium [extracellular space] -> ADP [cytosol] + H+ [cytosol] + magnesium [cytosol] + phosphate [cytosol] | several | 3.6.3.2 | - | -
magnesium transport in/out via permease (no H+) | magnesium [cytosol] <-> magnesium [extracellular space] | several | - | Latilactobacillus_curvatus_ELA204096__testmultiplegenomes.RAST.CDS.1894 or Latilactobacillus_curvatus_ELA204096__testmultiplegenomes.RAST.CDS.399 or Latilactobacillus_curvatus_ELA204096__testmultiplegenomes.RAST.CDS.954 | -

Genes: Latilactobacillus_curvatus_ELA204096__testmultiplegenomes.RAST.CDS.77, Latilactobacillus_curvatus_ELA204096__testmultiplegenomes.RAST.CDS.1366, Latilactobacillus_curvatus_ELA204096__testmultiplegenomes.RAST.CDS.1351, Latilactobacillus_curvatus_ELA204096__testmultiplegenomes.RAST.CDS.1617, Latilactobacillus_curvatus_ELA204096__testmultiplegenomes.RAST.CDS.475, Latilactobacillus_curvatus_ELA204096__testmultiplegenomes.RAST.CDS.1045, Latilactobacillus_curvatus_ELA204096__testmultiplegenomes.RAST.CDS.476, Latilactobacillus_curvatus_ELA204096__testmultiplegenomes.RAST.CDS.1044, Latilactobacillus_curvatus_ELA204096__testmultiplegenomes.RAST.CDS.477, Latilactobacillus_curvatus_ELA204096__testmultiplegenomes.RAST.CDS.1653, Latilactobacillus_curvatus_ELA204096__testmultiplegenomes.RAST.CDS.511, Latilactobacillus_curvatus_ELA204096__testmultiplegenomes.RAST.CDS.257, Latilactobacillus_curvatus_ELA204096__testmultiplegenomes.RAST.CDS.79, Latilactobacillus_curvatus_ELA204096__testmultiplegenomes.RAST.CDS.457, Latilactobacillus_curvatus_ELA204096__testmultiplegenomes.RAST.CDS.343, Latilactobacillus_curvatus_ELA204096__testmultiplegenomes.RAST.CDS.783, Latilactobacillus_curvatus_ELA204096__testmultiplegenomes.RAST.CDS.1691, Latilactobacillus_curvatus_ELA204096__testmultiplegenomes.RAST.CDS.1692, Latilactobacillus_curvatus_ELA204096__testmultiplegenomes.RAST.CDS.344, Latilactobacillus_curvatus_ELA204096__testmultiplegenomes.RAST.CDS.84, Latilactobacillus_curvatus_ELA204096__testmultiplegenomes.RAST.CDS.83, Latilactobacillus_curvatus_ELA204096__testmultiplegenomes.RAST.CDS.470, Latilactobacillus_curvatus_ELA204096__testmultiplegenomes.RAST.CDS.82, Latilactobacillus_curvatus_ELA204096__testmultiplegenomes.RAST.CDS.1240, Latilactobacillus_curvatus_ELA204096__testmultiplegenomes.RAST.CDS.960, Latilactobacillus_curvatus_ELA204096__testmultiplegenomes.RAST.CDS.958, Latilactobacillus_curvatus_ELA204096__testmultiplegenomes.RAST.CDS.959, Latilactobacillus_curvatus_ELA204096__testmultiplegenomes.RAST.CDS.961, Latilactobacillus_curvatus_ELA204096__testmultiplegenomes.RAST.CDS.1107, Latilactobacillus_curvatus_ELA204096__testmultiplegenomes.RAST.CDS.123, Latilactobacillus_curvatus_ELA204096__testmultiplegenomes.RAST.CDS.124, Latilactobacillus_curvatus_ELA204096__testmultiplegenomes.RAST.CDS.399, Latilactobacillus_curvatus_ELA204096__testmultiplegenomes.RAST.CDS.1894, Latilactobacillus_curvatus_ELA204096__testmultiplegenomes.RAST.CDS.954, Latilactobacillus_curvatus_ELA204096__testmultiplegenomes.RAST.CDS.1712, Latilactobacillus_curvatus_ELA204096__testmultiplegenomes.RAST.CDS.32, Latilactobacillus_curvatus_ELA204096__testmultiplegenomes.RAST.CDS.484, Latilactobacillus_curvatus_ELA204096__testmultiplegenomes.RAST.CDS.76, Latilactobacillus_curvatus_ELA204096__testmultiplegenomes.RAST.CDS.1357, Latilactobacillus_curvatus_ELA204096__testmultiplegenomes.RAST.CDS.49, Latilactobacillus_curvatus_ELA204096__testmultiplegenomes.RAST.CDS.1677, Latilactobacillus_curvatus_ELA204096__testmultiplegenomes.RAST.CDS.1676, Latilactobacillus_curvatus_ELA204096__testmultiplegenomes.RAST.CDS.1394, Latilactobacillus_curvatus_ELA204096__testmultiplegenomes.RAST.CDS.675, Latilactobacillus_curvatus_ELA204096__testmultiplegenomes.RAST.CDS.855, Latilactobacillus_curvatus_ELA204096__testmultiplegenomes.RAST.CDS.1824, Latilactobacillus_curvatus_ELA204096__testmultiplegenomes.RAST.CDS.1825, Latilactobacillus_curvatus_ELA204096__testmultiplegenomes.RAST.CDS.1823, Latilactobacillus_curvatus_ELA204096__testmultiplegenomes.RAST.CDS.575, Latilactobacillus_curvatus_ELA204096__testmultiplegenomes.RAST.CDS.1828, Latilactobacillus_curvatus_ELA204096__testmultiplegenomes.RAST.CDS.877, Latilactobacillus_curvatus_ELA204096__testmultiplegenomes.RAST.CDS.1650, Latilactobacillus_curvatus_ELA204096__testmultiplegenomes.RAST.CDS.1133, Latilactobacillus_curvatus_ELA204096__testmultiplegenomes.RAST.CDS.710, Latilactobacillus_curvatus_ELA204096__testmultiplegenomes.RAST.CDS.1136, Latilactobacillus_curvatus_ELA204096__testmultiplegenomes.RAST.CDS.1652, Latilactobacillus_curvatus_ELA204096__testmultiplegenomes.RAST.CDS.1131, Latilactobacillus_curvatus_ELA204096__testmultiplegenomes.RAST.CDS.1132, Latilactobacillus_curvatus_ELA204096__testmultiplegenomes.RAST.CDS.1651, Latilactobacillus_curvatus_ELA204096__testmultiplegenomes.RAST.CDS.525, Latilactobacillus_curvatus_ELA204096__testmultiplegenomes.RAST.CDS.524, Latilactobacillus_curvatus_ELA204096__testmultiplegenomes.RAST.CDS.526, Latilactobacillus_curvatus_ELA204096__testmultiplegenomes.RAST.CDS.1138, Latilactobacillus_curvatus_ELA204096__testmultiplegenomes.RAST.CDS.1137, Latilactobacillus_curvatus_ELA204096__testmultiplegenomes.RAST.CDS.1139, Latilactobacillus_curvatus_ELA204096__testmultiplegenomes.RAST.CDS.483, Latilactobacillus_curvatus_ELA204096__testmultiplegenomes.RAST.CDS.1118, Latilactobacillus_curvatus_ELA204096__testmultiplegenomes.RAST.CDS.1631, Latilactobacillus_curvatus_ELA204096__testmultiplegenomes.RAST.CDS.1298, Latilactobacillus_curvatus_ELA204096__testmultiplegenomes.RAST.CDS.179, Latilactobacillus_curvatus_ELA204096__testmultiplegenomes.RAST.CDS.798, Latilactobacillus_curvatus_ELA204096__testmultiplegenomes.RAST.CDS.57, Latilactobacillus_curvatus_ELA204096__testmultiplegenomes.RAST.CDS.738, Latilactobacillus_curvatus_ELA204096__testmultiplegenomes.RAST.CDS.372, Latilactobacillus_curvatus_ELA204096__testmultiplegenomes.RAST.CDS.371, Latilactobacillus_curvatus_ELA204096__testmultiplegenomes.RAST.CDS.368, Latilactobacillus_curvatus_ELA204096__testmultiplegenomes.RAST.CDS.369, Latilactobacillus_curvatus_ELA204096__testmultiplegenomes.RAST.CDS.792, Latilactobacillus_curvatus_ELA204096__testmultiplegenomes.RAST.CDS.560, Latilactobacillus_curvatus_ELA204096__testmultiplegenomes.RAST.CDS.299, Latilactobacillus_curvatus_ELA204096__testmultiplegenomes.RAST.CDS.370, Latilactobacillus_curvatus_ELA204096__testmultiplegenomes.RAST.CDS.188, Latilactobacillus_curvatus_ELA204096__testmultiplegenomes.RAST.CDS.173, Latilactobacillus_curvatus_ELA204096__testmultiplegenomes.RAST.CDS.174, Latilactobacillus_curvatus_ELA204096__testmultiplegenomes.RAST.CDS.171, Latilactobacillus_curvatus_ELA204096__testmultiplegenomes.RAST.CDS.172, Latilactobacillus_curvatus_ELA204096__testmultiplegenomes.RAST.CDS.207, Latilactobacillus_curvatus_ELA204096__testmultiplegenomes.RAST.CDS.1180, Latilactobacillus_curvatus_ELA204096__testmultiplegenomes.RAST.CDS.1181, Latilactobacillus_curvatus_ELA204096__testmultiplegenomes.RAST.CDS.1363, Latilactobacillus_curvatus_ELA204096__testmultiplegenomes.RAST.CDS.277, Latilactobacillus_curvatus_ELA204096__testmultiplegenomes.RAST.CDS.981, Latilactobacillus_curvatus_ELA204096__testmultiplegenomes.RAST.CDS.481, Latilactobacillus_curvatus_ELA204096__testmultiplegenomes.RAST.CDS.1086, Latilactobacillus_curvatus_ELA204096__testmultiplegenomes.RAST.CDS.1084, Latilactobacillus_curvatus_ELA204096__testmultiplegenomes.RAST.CDS.1085, Latilactobacillus_curvatus_ELA204096__testmultiplegenomes.RAST.CDS.1804, Latilactobacillus_curvatus_ELA204096__testmultiplegenomes.RAST.CDS.1716